Iron uptake and metabolism in an organism or community that the file does not name
Subsystem of SRR9222053.asm1 (Gibbons-Lab/2021_microbiome_course_data), a genome-scale metabolic model of an organism or community that the file does not name. It holds 6 reactions and 1 gene.
The model file names no subsystems; reactions are grouped by the subsystem or pathway that their identifiers have in BiGG, VMH, KEGG or MetaCyc, so a group may be only a fragment of its pathway.

reaction | equation | compartment | EC | gene rule | PMID
Carboxymycobactin secretion  to periplasm | Carboxymycobactin T (R=8 carbon, final carbon is carboxyl group) [cytosol] + H+ [periplasm] => Carboxymycobactin T (R=8 carbon, final carbon is carboxyl group) [periplasm] + H+ [cytosol] | several | - | - | -
Carboxymycobactin secretion  to extracellular | Carboxymycobactin T (R=8 carbon, final carbon is carboxyl group) [periplasm] + H+ [periplasm] => Carboxymycobactin T (R=8 carbon, final carbon is carboxyl group) [extracellular space] + H+ [cytosol] | several | - | - | -
Ferrypioverdine  Pputida specific  Ton dependent transport | Ferrypyoverdine P putida KT2440 specific [extracellular space] + H+ [periplasm] => Ferrypyoverdine P putida KT2440 specific [periplasm] + H+ [cytosol] | several | - | - | -
Ferrypyoverdine  dissociation reduction  Pputida specific | 2 Ferrypyoverdine P putida KT2440 specific + Reduced pyrroloquinoline-quinone <=> 2 Fe2+ + 2 H+ + Pyrroloquinoline-quinone + 2 Pyoverdine P putida specific | periplasm | - | - | -
Pyoverdine export system | ATP [cytosol] + H2O [cytosol] + Pyoverdine P putida specific [periplasm] => ADP [cytosol] + H+ [cytosol] + Phosphate [cytosol] + Pyoverdine P putida specific [extracellular space] | several | - | k141_332_4 | -
Ferripyoverdine complex formation  P putida KT2440 specific | Iron (Fe3+) + Pyoverdine P putida specific <=> Ferrypyoverdine P putida KT2440 specific | extracellular space | - | none (spontaneous) | -